filtered-Reactions.tbl (DriesClose/Validation-PaRMMoSaHN): adenine and adenosine salvage III
Organism: an organism or community that the file does not name
20 reactions and 5 genes.

1. Adenosine aminohydrolase (rxn01137_c0), EC 3.5.4.4
   H2O + H+ + Adenosine => NH3 + Inosine  (cytosol)
   Genes: BCPNCO_08780

2. inosine:phosphate alpha-D-ribosyltransferase (rxn01358_c0), EC 2.4.2.1
   Phosphate + Inosine <=> Ribose 1-phosphate + HYXN  (cytosol)
   Genes: BCPNCO_10610

3. IMP:diphosphate phospho-D-ribosyltransferase (rxn00836_c0), EC 2.4.2.8
   PRPP + HYXN => PPi + H+ + IMP  (cytosol)
   Genes: BCPNCO_16360

4. Deoxyinosine:orthophosphate ribosyltransferase (rxn01985_c0), EC 2.4.2.2, 2.4.2.4
   Phosphate + Deoxyinosine <=> HYXN + deoxyribose-1-phosphate  (cytosol)
   Genes: BCPNCO_08025 or BCPNCO_10610

5. Deoxyguanosine:orthophosphate ribosyltransferase (rxn01446_c0), EC 2.4.2.2, 2.4.2.4
   Phosphate + Deoxyguanosine <=> Guanine + deoxyribose-1-phosphate  (cytosol)
   Genes: BCPNCO_08025 or BCPNCO_10610

6. GMP:diphosphate 5-phospho-alpha-D-ribosyltransferase (rxn00915_c0), EC 2.4.2.7
   PRPP + Guanine => PPi + H+ + GMP  (cytosol)
   Genes: BCPNCO_11640 or BCPNCO_16360

7. guanosine:phosphate alpha-D-ribosyltransferase (rxn01548_c0), EC 2.4.2.1
   Phosphate + Guanosine <=> Ribose 1-phosphate + Guanine  (cytosol)
   Genes: BCPNCO_10610

8. Adenosine:phosphate alpha-D-ribosyltransferase (rxn01138_c0), EC 2.4.2.1
   Phosphate + Adenosine <=> Adenine + Ribose 1-phosphate  (cytosol)
   Genes: BCPNCO_10610

9. AMP:diphosphate phospho-D-ribosyltransferase (rxn00139_c0), EC 2.4.2.7
   PRPP + Adenine => PPi + H+ + AMP  (cytosol)
   Genes: BCPNCO_11640 or BCPNCO_16360

10. Deoxyadenosine:orthophosphate ribosyltransferase (rxn01859_c0), EC 2.4.2.1
   Phosphate + Deoxyadenosine <=> Adenine + deoxyribose-1-phosphate  (cytosol)
   Genes: BCPNCO_10610

11. deoxyuridine:orthophosphate 2-deoxy-D-ribosyltransferase (rxn01799_c0), EC 2.4.2.2, 2.4.2.4
   Phosphate + Deoxyuridine <=> Uracil + deoxyribose-1-phosphate  (cytosol)
   Genes: BCPNCO_08025 or BCPNCO_10610

12. purine-nucleoside:phosphate ribosyltransferase (rxn01684_c0), EC 2.4.2.1
   Phosphate + Nebularine <=> Ribose 1-phosphate + Purine  (cytosol)
   Genes: BCPNCO_10610

13. N-Ribosylnicotinamide:orthophosphate ribosyltransferase (rxn01646_c0), EC 2.4.2.1
   Phosphate + N-Ribosylnicotinamide => H+ + Ribose 1-phosphate + Nicotinamide  (cytosol)
   Genes: BCPNCO_10610

14. Nicotinate D-ribonucleoside:orthophosphate ribosyltransferase (rxn01647_c0), EC 2.4.2.1
   Phosphate + Nicotinate D-ribonucleoside => H+ + Ribose 1-phosphate + Niacin  (cytosol)
   Genes: BCPNCO_10610

15. Xanthosine:orthophosphate ribosyltransferase (rxn01649_c0), EC 2.4.2.1
   Phosphate + Xanthosine => Ribose 1-phosphate + XAN  (cytosol)
   Genes: BCPNCO_10610

16. XMP:pyrophosphate phosphoribosyltransferase (rxn01544_c0), EC 2.4.2.8
   PRPP + XAN => PPi + H+ + XMP  (cytosol)
   Genes: BCPNCO_16360

17. Deoxyadenosine aminohydrolase (rxn01858_c0), EC 3.5.4.4
   H2O + H+ + Deoxyadenosine => NH3 + Deoxyinosine  (cytosol)
   Genes: BCPNCO_08780

18. 6-thioinosine 5'-monophosphate:diphosphate phospho-D-ribosyltransferase (rxn11765_c0), EC 2.4.2.8
   PRPP + Mercaptopurine <=> PPi + 6-Thioinosine 5'-monophosphate  (cytosol)
   Genes: BCPNCO_16360

19. 6-methylthiopurine 5'-monophosphate ribonucleotide:diphosphate phospho-D-ribosyltransferase (rxn11766_c0), EC 2.4.2.8
   PRPP + 6-Methylmercaptopurine => PPi + 6-Methylthioinosine-5'-monophosphate  (cytosol)
   Genes: BCPNCO_16360

20. 6-thioguanosine monophosphate:diphosphate phospho-D-ribosyltransferase (rxn11773_c0), EC 2.4.2.8
   PRPP + Thioguanine <=> PPi + 6-Thioguanosine monophosphate  (cytosol)
   Genes: BCPNCO_16360

Genes: BCPNCO_11640, BCPNCO_16360, BCPNCO_08780, BCPNCO_10610, BCPNCO_08025